AGORA 1.03 Succinatimonas hippei YIT 12066: Tryptophan metabolism
Organism: Succinatimonas hippei YIT 12066
9 reactions and 8 genes.

- chorismate + L-glutamine -> anthranilate + L-glutamate(1-) + proton + pyruvate in the cytosol. anthranilate synthase (EC 4.1.3.27), encoded by 762983.3.peg.740 and 762983.3.peg.741.
- anthranilate + 5-Phospho-alpha-D-ribose 1-diphosphate -> Diphosphate + N-(5-Phospho-D-ribosyl)anthranilate in the cytosol. anthranilate phosphoribosyltransferase (EC 2.4.2.18), encoded by 762983.3.peg.736.
- N-(5-Phospho-D-ribosyl)anthranilate <-> 1-(2-Carboxyphenylamino)-1-deoxy-D-ribulose 5-phosphate in the cytosol. phosphoribosylanthranilate isomerase (EC 5.3.1.24), encoded by 762983.3.peg.735.
- 1-(2-Carboxyphenylamino)-1-deoxy-D-ribulose 5-phosphate + proton -> C-(3-Indolyl)-glycerol 3-phosphate + carbon dioxide + Water in the cytosol. indole-3-glycerol-phosphate synthase (EC 4.1.1.48), encoded by 762983.3.peg.735.
- C-(3-Indolyl)-glycerol 3-phosphate + L-serine -> Glyceraldehyde 3-phosphate + Water + L-tryptophan in the cytosol. tryptophan synthase (indoleglycerol phosphate) (EC 4.2.1.20), encoded by 762983.3.peg.733 and 762983.3.peg.734.
- 2-Oxoglutarate + L-tryptophan <-> L-glutamate(1-) + Indolepyruvate in the cytosol. tryptophan transaminase (EC 2.6.1.27), encoded by 762983.3.peg.1779 or 762983.3.peg.1900.
- C-(3-Indolyl)-glycerol 3-phosphate -> Glyceraldehyde 3-phosphate + Indole in the cytosol. tryptophan synthase (indoleglycerol phosphate) (EC 4.1.2.8, 4.2.1.20), encoded by 762983.3.peg.733 and 762983.3.peg.734.
- Indole + L-serine -> Water + L-tryptophan in the cytosol. tryptophan synthase (indole) (EC 4.2.1.122, 4.2.1.20), encoded by 762983.3.peg.733 and 762983.3.peg.734.
- chorismate + Ammonium -> anthranilate + Water + proton + pyruvate in the cytosol. anthranilate synthase 2 (EC 4.1.3.27), encoded by 762983.3.peg.740 and 762983.3.peg.741.